One subsystem of AGORA2 Lactobacillus kunkeei DSM 12361 ATCC 700308, a genome-scale metabolic model of Lactobacillus kunkeei DSM 12361 ATCC 700308, version 2.01: 47 reactions and 24 genes.
Reactions are grouped by the subsystem they have in other AGORA2 strains.

reaction | equation | compartment | EC | gene rule | PMID
2,3-Cyclic UMP 3-nucleotidohydrolase | 2,3-cyclic UMP(1-) + H2O → 3-UMP(2-) + H+ | cytoplasm | 3.1.4.16 | RZ79_RS00940 | -
2,3-Cyclic CMP 3-nucleotidohydrolase | 2,3-Cyclic CMP + H2O → 3-cmp + H+ | cytoplasm | 3.1.4.16 | RZ79_RS00940 | -
2,3-Cyclic AMP 3-nucleotidohydrolase | 2,3-Cyclic AMP + H2O → 3-AMP(2-) + H+ | cytoplasm | 3.1.4.16 | RZ79_RS00940 | -
2,3-Cyclic GMP 3-nucleotidohydrolase | 2,3-Cyclic GMP + H2O → 3-GMP + H+ | cytoplasm | 3.1.4.16 | RZ79_RS00940 | -
adenine deaminase | Adenine + H2O + H+ → Hypoxanthine + Ammonium | cytoplasm | 3.5.4.2 | RZ79_RS00310 | -
Adenylate Kinase | AMP + ATP ⇌ 2 ADP | cytoplasm | 2.7.4.3 | RZ79_RS05000 | -
ADPribose Diphosphatase | ADPribose + H2O → AMP + 2 H+ + alpha-D-Ribose 5-phosphate | cytoplasm | 3.6.1.13 | RZ79_RS04420 | -
3, 5-Bisphosphate Nucleotidase | H2O + adenosine 3,5-bismonophosphate(4-) → AMP + phosphate | cytoplasm | 3.1.3.7, 3.1.3.97 | - | -
ATPcytidine 5-Phosphotransferase | ATP + Cytidine → ADP + CMP + H+ | cytoplasm | 2.7.1.213, 2.7.1.48 | RZ79_RS03665 | -
cytidine kinase (GTP) | Cytidine + GTP → CMP + GDP + H+ | cytoplasm | 2.7.1.213, 2.7.1.48 | RZ79_RS03665 | -
ITPcytidine 5-phosphotransferase | Cytidine + ITP(3-) → CMP + H+ + IDP(3-) | cytoplasm | 2.7.4.14 | RZ79_RS03800 | -
Cytidylate Kinase (CMP) | ATP + CMP ⇌ ADP + CDP | cytoplasm | 2.7.4.14, 2.7.4.25 | RZ79_RS03800 | -
Nucleoside-Diphosphate Kinase (ATP:CDP) | ATP + CDP ⇌ ADP + CTP | cytoplasm | 2.7.4.6 | - | -
ribonucleoside-triphosphate reductase (CTP) | CTP + Reduced thioredoxin → dCTP + H2O + Oxidized thioredoxin | cytoplasm | 1.17.4.2 | RZ79_RS00155 | -
Ribonucleoside-Diphosphate Reductase (CDP) | CDP + Reduced thioredoxin → dCDP + H2O + Oxidized thioredoxin | cytoplasm | 1.17.4.1 | RZ79_RS00470 and RZ79_RS01805 and RZ79_RS01810 | -
Cytidylate Kinase (dCMP) | ATP + dCMP ⇌ ADP + dCDP | cytoplasm | 2.7.4.13, 2.7.4.14, 2.7.4.25 | RZ79_RS03800 | -
Deoxyadenosine Kinase | ATP + 2-deoxyadenosine → ADP + dAMP(2-) + H+ | cytoplasm | 2.7.1.145, 2.7.1.74, 2.7.1.76 | (RZ79_RS02910 or RZ79_RS05200) and (RZ79_RS05200 or RZ79_RS02910) | -
ATP:AMP Phosphotransferase Ec:2.7.4.11 | ATP + dAMP(2-) ⇌ ADP + dADP | cytoplasm | 2.7.4.11 | RZ79_RS05000 | -
guanylate kinase (GMPdATP) | dATP + GMP ⇌ dADP + GDP | cytoplasm | 2.7.4.8 | RZ79_RS05375 or RZ79_RS03530 | -
Deoxyuridine Kinase (ATP:Deoxyuridine) | ATP + Deoxyuridine → ADP + dUMP + H+ | cytoplasm | 2.7.1.145, 2.7.1.21 | RZ79_RS02345 | -
Thymidylate Synthase | dUMP + 5,10-Methylenetetrahydrofolate → 7,8-Dihydrofolate + dTMP | cytoplasm | 2.1.1.45 | RZ79_RS03760 | -
DTMP Kinase | ATP + dTMP → ADP + dTDP | cytoplasm | 2.7.4.12, 2.7.4.13, 2.7.4.9 | RZ79_RS01850 | -
Nucleoside-Diphosphate Kinase (ATP:dTDP) | ATP + dTDP ⇌ ADP + dTTP | cytoplasm | 2.7.4.6 | - | -
Guanosine ribohydrolase | Guanosine + H2O → Guanine + D-ribose | cytoplasm | 3.2.2.1 | RZ79_RS00955 | -
Inosine hydrolase | H2O + Inosine → Hypoxanthine + D-ribose | cytoplasm | 3.2.2.8 | RZ79_RS00955 | -
Nucleoside-Diphosphate Kinase (ATP:GDP) | ATP + GDP ⇌ ADP + GTP | cytoplasm | 2.7.4.6 | - | -
Nucleoside-Diphosphate Kinase (ATP:UDP) | ATP + UDP ⇌ ADP + UTP | cytoplasm | 2.7.4.6 | - | -
CTP Synthase (NH3) | ATP + Ammonium + UTP → ADP + CTP + 2 H+ + phosphate | cytoplasm | 6.3.4.2 | RZ79_RS01495 | -
UTPcytidine 5-phosphotransferase | Cytidine + UTP → CMP + H+ + UDP | cytoplasm | 2.7.1.48 | RZ79_RS03665 | -
ribonucleoside-triphosphate reductase (UTP) | Reduced thioredoxin + UTP → dUTP + H2O + Oxidized thioredoxin | cytoplasm | 1.17.4.2 | RZ79_RS00155 | -
Ribonucleoside-Diphosphate Reductase (ADP) | ADP + Reduced thioredoxin → dADP + H2O + Oxidized thioredoxin | cytoplasm | 1.17.4.1 | RZ79_RS01810 and RZ79_RS01805 and RZ79_RS00470 | -
Ribonucleoside-Diphosphate Reductase (GDP) | GDP + Reduced thioredoxin → dGDP + H2O + Oxidized thioredoxin | cytoplasm | 1.17.4.1 | RZ79_RS00470 and RZ79_RS01805 and RZ79_RS01810 | -
Deoxyguanylate Kinase (dGMP:ATP) | ATP + dGMP ⇌ ADP + dGDP | cytoplasm | 2.7.4.12, 2.7.4.13, 2.7.4.8 | RZ79_RS05375 or RZ79_RS03530 | -
Ribonucleoside-Diphosphate Reductase (UDP) | Reduced thioredoxin + UDP → dUDP + H2O + Oxidized thioredoxin | cytoplasm | 1.17.4.1 | RZ79_RS00470 and RZ79_RS01805 and RZ79_RS01810 | -
ribonucleoside-triphosphate reductase (ATP) | ATP + Reduced thioredoxin → dATP + H2O + Oxidized thioredoxin | cytoplasm | 1.17.4.2 | RZ79_RS00155 | -
ribonucleoside-triphosphate reductase (GTP) | GTP + Reduced thioredoxin → dGTP + H2O + Oxidized thioredoxin | cytoplasm | 1.17.4.2 | RZ79_RS00155 | -
Nucleoside triphosphate tripolyhydrolase | dGTP + H2O → Deoxyguanosine + triphosphate(5-) | cytoplasm | 3.1.5.1 | RZ79_RS01480 | -
ATP:Deoxyguanosine 5-Phosphotransferase | ATP + Deoxyguanosine → ADP + dGMP + H+ | cytoplasm | 2.7.1.113 | (RZ79_RS02910 or RZ79_RS05200) and (RZ79_RS02910 or RZ79_RS05200) | -
adenylate kinase (Inorganic triphosphate) | AMP + triphosphate(5-) ⇌ ADP + Diphosphate | cytoplasm | 2.7.4.3 | RZ79_RS05000 | -
Thymidine Kinase (ATP:Thymidine) | ATP + Thymidine → ADP + dTMP + H+ | cytoplasm | 2.7.1.145, 2.7.1.21 | RZ79_RS02345 | -
uridylate kinase (UMP) | ATP + UMP → ADP + UDP | cytoplasm | 2.7.4.22 | - | -
Xanthosine hydrolase | H2O + xanthosine → D-ribose + Xanthine | cytoplasm | 3.2.2.8 | RZ79_RS00955 | -
Adenylosuccinate Synthase | L-aspartate + GTP + IMP → N6-(1,2-Dicarboxyethyl)-AMP + GDP + 2 H+ + phosphate | cytoplasm | 6.3.4.4 | RZ79_RS01070 | -
Guanylate Kinase (GMP:ATP) | ATP + GMP ⇌ ADP + GDP | cytoplasm | 2.7.4.8 | RZ79_RS05375 or RZ79_RS03530 | -
GMP Reductase | GMP + 2 H+ + NADPH → IMP + NADP+ + Ammonium | cytoplasm | 1.7.1.7 | RZ79_RS01065 | -
IMP Dehydrogenase | H2O + IMP + NAD+ → H+ + NADH + Xanthosine 5-phosphate | cytoplasm | 1.1.1.205 | RZ79_RS01270 | -
GMP Synthase | ATP + L-glutamine + H2O + Xanthosine 5-phosphate → AMP + L-glutamate + GMP + 2 H+ + Diphosphate | cytoplasm | 6.3.5.2 | RZ79_RS05315 | -

Subsystem: Nucleotide interconversion